SRR9275272.asm1 (Gibbons-Lab/2021_microbiome_course_data): Cofactor and Prosthetic Group Metabolism
Organism: an organism or community that the file does not name
19 reactions and 22 genes.
The model file names no subsystems; reactions are grouped by the subsystem or pathway that their identifiers have in BiGG, VMH, KEGG or MetaCyc, so a group may be only a fragment of its pathway.

- 2-Amino-4-hydroxy-6-(erythro-1,2,3-trihydroxypropyl)dihydropteridine triphosphate + 3 H2O => Dihydroneopterin + 2 H+ + 3 Phosphate in the cytosol. Alkaline phosphatase (Dihydroneopterin), encoded by k141_20_39.
- GTP + 3 H2O => 2 5 Diamino 6 hydroxy 4 5 phosphoribosylamino pyrimidine + Formate + 2 H+ + Diphosphate in the cytosol. GTP cyclohydrolase II, encoded by k141_80_90.
- ATP + GTP => AMP + Guanosine 3'-diphosphate 5'-triphosphate + H+ in the cytosol. ATP:GTP 3'-diphosphotransferase (EC 2.7.6.5), encoded by k141_82_73.
- H2O + NMN => Phosphate + N Ribosylnicotinamide in the cytosol. Nicotinamide ribonucleotide phosphohydrolase, encoded by k141_80_38.
- Phosphate + N Ribosylnicotinamide <=> Nicotinamide + Alpha-D-Ribose 1-phosphate + H+ in the cytosol. Purine-nucleoside phosphorylase, encoded by k141_61_255.
- Nicotinate D-ribonucleoside + Phosphate <=> Nicotinate + Alpha-D-Ribose 1-phosphate + H+ in the cytosol. Nucleotide phosphatase, encoded by k141_61_255.
- Beta-Alanine + ATP + (R)-Pantoate => AMP + (R)-Pantothenate + Diphosphate + H+ in the cytosol. Pantothenate synthase, encoded by k141_45_37.
- ATP + (R)-Pantothenate => D-4'-Phosphopantothenate + ADP + H+ in the cytosol. Pantothenate kinase, encoded by k141_54_213.
- D-4'-Phosphopantothenate + CTP + L-Cysteine => N-((R)-4-Phosphopantothenoyl)-L-cysteine + CMP + Diphosphate + H+ in the cytosol. Phosphopantothenate-cysteine ligase, encoded by k141_75_124.
- ATP + Pyridoxal => ADP + Pyridoxal 5'-phosphate + H+ in the cytosol. Pyridoxal kinase, encoded by k141_67_87.
- 4-(1-D-Ribitylamino)-5-aminouracil + 3,4-dihydroxy-2-butanone 4-phosphate => 6,7-Dimethyl-8-(1-D-ribityl)lumazine + 2 H2O + Phosphate in the cytosol. Riboflavin synthase, encoded by k141_45_13.
- Fe2+ + Staphyloferrin A <=> Iron bound extracellular staphyloferrin A in the extracellular space. Staphyloferrin A Mediated Iron Acquisition, encoded by k141_25_81.
- Fe2+ + Staphyloferrin B <=> Iron bound extracellular staphyloferrin B in the extracellular space. Staphyloferrin B Mediated Iron Acquisition, encoded by k141_25_81.
- 2 Superoxide anion + 2 H+ => Hydrogen peroxide + O2 in the cytosol. Superoxide dismutase, encoded by k141_56_90.
- ATP + CoA + O-Succinylbenzoate => AMP + Diphosphate + O-Succinylbenzoyl-CoA in the cytosol. O-succinylbenzoate-CoA ligase, encoded by k141_75_95.
- Hydrogen peroxide + Reduced thioredoxin => 2 H2O + Oxidized thioredoxin in the cytosol. Hydrogen peroxide reductase (thioredoxin) (EC 1.11.1.15, 1.11.1.16), encoded by k141_61_326 or k141_72_190 or k141_82_38 or (k141_12_113 and k141_61_326) or (k141_12_113 and k141_82_38) or (k141_61_326 and k141_72_190) or (k141_72_190 and k141_82_38) or (k141_72_190 and k141_72_191 and k141_82_38).
- GcvH N6-(lipoyl)lysine + Glycine + H+ => CO2 + S-Aminomethyldihydrolipoylprotein (gcvH) in the cytosol. Glycine-cleavage complex, encoded by k141_6_87 and k141_85_180.
- S-Aminomethyldihydrolipoylprotein (gcvH) + 5,6,7,8-Tetrahydrofolate => Dihydrolipolprotein (gcvH) + 5,10-Methylenetetrahydrofolate + Ammonium in the cytosol. Glycine cleavage complex, encoded by k141_61_283 and k141_85_180.
- Dihydrolipolprotein (gcvH) + NAD+ <=> GcvH N6-(lipoyl)lysine + H+ + NADH in the cytosol. Glycine-cleavage complex, encoded by k141_25_84 and k141_85_180.

Genes: k141_20_39, k141_6_87, k141_85_180, k141_61_283, k141_25_84, k141_80_90, k141_82_73, k141_80_38, k141_61_255, k141_45_37, k141_54_213, k141_75_124, k141_67_87, k141_45_13, k141_25_81, k141_56_90, k141_75_95, k141_61_326, k141_72_190, k141_82_38, k141_12_113, k141_72_191